AGORA2 Peptoniphilus coxii DNF00729: Nucleotide interconversion
Organism: Peptoniphilus coxii DNF00729
35 reactions and 18 genes.
Reactions are grouped by the subsystem they have in other AGORA2 strains.

- AMP + ATP ⇌ 2 ADP in the cytoplasm. Adenylate Kinase (EC 2.7.4.3), encoded by HMPREF1863_RS06570. Rhea 12976; KEGG R00127; MetaNetX MNXR95450.
- ATP → 3,5-cyclic AMP(1-) + Diphosphate in the cytoplasm. Adenylate Cyclase (EC 4.6.1.1), encoded by HMPREF1863_RS02270 or HMPREF1863_RS04825 or HMPREF1863_RS02270 or HMPREF1863_RS04825. Rhea 15392; KEGG R00089; MetaNetX MNXR95444.
- ADPribose + H2O → AMP + 2 H+ + alpha-D-Ribose 5-phosphate in the cytoplasm. ADPribose Diphosphatase (EC 3.6.1.13), encoded by HMPREF1863_RS07635. MetaNetX MNXR95480.
- H2O + adenosine 3,5-bismonophosphate(4-) → AMP + phosphate in the cytoplasm. 3, 5-Bisphosphate Nucleotidase (EC 3.1.3.7, 3.1.3.97), no gene assigned. Rhea 10043; KEGG R00188; MetaNetX MNXR96321.
- ATP + Ammonium + UTP → ADP + CTP + 2 H+ + phosphate in the cytoplasm. CTP Synthase (NH3) (EC 6.3.4.2), encoded by HMPREF1863_RS00145. Rhea 16600; KEGG R00571; MetaNetX MNXR96944.
- CTP + Reduced thioredoxin → dCTP + H2O + Oxidized thioredoxin in the cytoplasm. ribonucleoside-triphosphate reductase (CTP) (EC 1.17.4.2), encoded by HMPREF1863_RS01740. KEGG R02022; MetaNetX MNXR104076.
- ATP + Cytidine → ADP + CMP + H+ in the cytoplasm. ATPcytidine 5-Phosphotransferase (EC 2.7.1.213, 2.7.1.48), encoded by HMPREF1863_RS04560. Rhea 24677; KEGG R00513; MetaNetX MNXR97041.
- Cytidine + GTP → CMP + GDP + H+ in the cytoplasm. cytidine kinase (GTP) (EC 2.7.1.213, 2.7.1.48), encoded by HMPREF1863_RS04560. Rhea 28165; KEGG R00517; MetaNetX MNXR97042.
- Cytidine + ITP(3-) → CMP + H+ + IDP(3-) in the cytoplasm. ITPcytidine 5-phosphotransferase (EC 2.7.4.14), encoded by HMPREF1863_RS07590. MetaNetX MNXR73711.
- Cytidine + UTP → CMP + H+ + UDP in the cytoplasm. UTPcytidine 5-phosphotransferase (EC 2.7.1.48), encoded by HMPREF1863_RS04560. MetaNetX MNXR73672.
- ATP + CMP ⇌ ADP + CDP in the cytoplasm. Cytidylate Kinase (CMP) (EC 2.7.4.14, 2.7.4.25), encoded by HMPREF1863_RS07590. Rhea 11603; KEGG R00512; MetaNetX MNXR97047.
- ATP + dCMP ⇌ ADP + dCDP in the cytoplasm. Cytidylate Kinase (dCMP) (EC 2.7.4.13, 2.7.4.14, 2.7.4.25), encoded by HMPREF1863_RS07590. Rhea 25097; KEGG R01665; MetaNetX MNXR97053.
- ATP + dGMP ⇌ ADP + dGDP in the cytoplasm. Deoxyguanylate Kinase (dGMP:ATP) (EC 2.7.4.12, 2.7.4.13, 2.7.4.8), encoded by HMPREF1863_RS07505. Rhea 12700; KEGG R02090; MetaNetX MNXR97320.
- ATP + Deoxyuridine → ADP + dUMP + H+ in the cytoplasm. Deoxyuridine Kinase (ATP:Deoxyuridine) (EC 2.7.1.145, 2.7.1.21), encoded by HMPREF1863_RS03710. Rhea 28209; KEGG R02099; MetaNetX MNXR97817.
- Deoxyuridine + phosphate ⇌ 2-Deoxy-D-ribose 1-phosphate + uracil in the cytoplasm. Deoxyuridine Phosphorylase (EC 2.4.2.1, 2.4.2.2, 2.4.2.3, 2.4.2.4), encoded by HMPREF1863_RS07630 or HMPREF1863_RS05095 or HMPREF1863_RS07625. Rhea 22827; KEGG R02484; MetaNetX MNXR97818.
- H2O + IMP + NAD+ → H+ + NADH + Xanthosine 5-phosphate in the cytoplasm. IMP Dehydrogenase (EC 1.1.1.205), encoded by HMPREF1863_RS07560. Rhea 11711; KEGG R01130; MetaNetX MNXR100830.
- ATP + L-glutamine + H2O + Xanthosine 5-phosphate → AMP + L-glutamate + GMP + 2 H+ + Diphosphate in the cytoplasm. GMP Synthase (EC 6.3.5.2), encoded by HMPREF1863_RS00130. Rhea 11683; KEGG R01231; MetaNetX MNXR100384.
- ATP + GMP ⇌ ADP + GDP in the cytoplasm. Guanylate Kinase (GMP:ATP) (EC 2.7.4.8), encoded by HMPREF1863_RS07505. Rhea 20783; KEGG R00332; MetaNetX MNXR100144.
- dATP + GMP ⇌ dADP + GDP in the cytoplasm. guanylate kinase (GMPdATP) (EC 2.7.4.8), encoded by HMPREF1863_RS07505. MetaNetX MNXR69139.
- ATP + dAMP(2-) ⇌ ADP + dADP in the cytoplasm. ATP:AMP Phosphotransferase Ec:2.7.4.11, encoded by HMPREF1863_RS06570. MetaNetX MNXR68634.
- GMP + H2O → Guanosine + phosphate in the cytoplasm. 5-Nucleotidase (GMP) (EC 3.1.3.5), encoded by HMPREF1863_RS06175. Rhea 27717; KEGG R01227; MetaNetX MNXR100381.
- H2O + Xanthosine 5-phosphate → phosphate + xanthosine in the cytoplasm. 5-Nucleotidase (XMP) (EC 3.1.3.5), encoded by HMPREF1863_RS06175. Rhea 28533; KEGG R02719; MetaNetX MNXR102029.
- phosphate + xanthosine ⇌ alpha-D-Ribose 1-phosphate + Xanthine in the cytoplasm. Purine-Nucleoside Phosphorylase (Xanthosine) (EC 2.4.2.-, 2.4.2.1), encoded by HMPREF1863_RS05095 or HMPREF1863_RS07630. Rhea 27641; KEGG R02297; MetaNetX MNXR103349.
- Adenosine + phosphate ⇌ Adenine + alpha-D-Ribose 1-phosphate in the cytoplasm. Purine-Nucleoside Phosphorylase (Adenosine) (EC 2.4.2.1), encoded by HMPREF1863_RS07630 or HMPREF1863_RS05095. Rhea 27645; KEGG R01561; MetaNetX MNXR103343.
- dAMP(2-) + H2O → 2-deoxyadenosine + phosphate in the cytoplasm. 5-Nucleotidase (dAMP) (EC 3.1.3.5, 3.1.3.89), encoded by HMPREF1863_RS06175. Rhea 29374; KEGG R02088; MetaNetX MNXR102036.
- AMP + H2O → Adenosine + phosphate in the cytoplasm. 5-Nucleotidase (AMP) (EC 3.1.3.5), encoded by HMPREF1863_RS06175. Rhea 29378; KEGG R00183; MetaNetX MNXR102037.
- dGMP + H2O → Deoxyguanosine + phosphate in the cytoplasm. 5-Nucleotidase (dGMP) (EC 3.1.3.5, 3.1.3.89), encoded by HMPREF1863_RS06175. Rhea 29382; KEGG R01968; MetaNetX MNXR102038.
- ATP + Reduced thioredoxin → dATP + H2O + Oxidized thioredoxin in the cytoplasm. ribonucleoside-triphosphate reductase (ATP) (EC 1.17.4.2), encoded by HMPREF1863_RS01740. KEGG R02014; MetaNetX MNXR104070.
- GTP + Reduced thioredoxin → dGTP + H2O + Oxidized thioredoxin in the cytoplasm. ribonucleoside-triphosphate reductase (GTP) (EC 1.17.4.2), encoded by HMPREF1863_RS01740. KEGG R02020; MetaNetX MNXR104073.
- dGTP + H2O → Deoxyguanosine + triphosphate(5-) in the cytoplasm. Nucleoside triphosphate tripolyhydrolase (EC 3.1.5.1), encoded by HMPREF1863_RS03215. MetaNetX MNXR69563.
- AMP + triphosphate(5-) ⇌ ADP + Diphosphate in the cytoplasm. adenylate kinase (Inorganic triphosphate) (EC 2.7.4.3), encoded by HMPREF1863_RS06570. MetaNetX MNXR480.
- Reduced thioredoxin + UTP → dUTP + H2O + Oxidized thioredoxin in the cytoplasm. ribonucleoside-triphosphate reductase (UTP) (EC 1.17.4.2), encoded by HMPREF1863_RS01740. KEGG R02023; MetaNetX MNXR104079.
- ATP + Thymidine → ADP + dTMP + H+ in the cytoplasm. Thymidine Kinase (ATP:Thymidine) (EC 2.7.1.145, 2.7.1.21), encoded by HMPREF1863_RS03710. KEGG R01567; MetaNetX MNXR104885.
- ATP + dTMP → ADP + dTDP in the cytoplasm. DTMP Kinase (EC 2.7.4.12, 2.7.4.13, 2.7.4.9), encoded by HMPREF1863_RS01595. Rhea 13520; KEGG R02094; MetaNetX MNXR97804.
- ATP + UMP ⇌ ADP + UDP in the cytoplasm. UMP Kinase (EC 2.7.4.14, 2.7.4.22, 2.7.4.4), no gene assigned. KEGG R00158; MetaNetX MNXR105118.